One subsystem of AGORA2 Enterococcus raffinosus NBRC 100492, a genome-scale metabolic model of Enterococcus raffinosus NBRC 100492, version 2.01: 137 reactions and 121 genes.

reaction | equation | compartment | EC | gene rule | PMID
Demand for ATP, Cytosolic | ATP + H2O → ADP + H+ + phosphate | cytosol | - | - | -
DNA replication | → DNA replication | cytosol | - | ER1_RS15405 and ER1_RS15520 and ER1_RS01245 and unknown gene and ER1_RS15370 and (ER1_RS12160 or ER1_RS10595 or ER1_RS16740) and ER1_RS08080 and ER1_RS08085 and ER1_RS07280 and ER1_RS08120 and ER1_RS05870 and ER1_RS15375 and ER1_RS17955 and ER1_RS01220 and ER1_RS15395 and unknown gene and ER1_RS14015 and (ER1_RS15515 or ER1_RS09065) and (ER1_RS08725 or ER1_RS12390) and ER1_RS07285 and ER1_RS02445 and ER1_RS15390 and (ER1_RS08660 or ER1_RS08030) | -
Protein biosynthesis | → Protein biosynthesis | cytosol | - | ER1_RS02265 and ER1_RS10260 and ER1_RS15725 and ER1_RS14595 and ER1_RS15735 and ER1_RS02150 and ER1_RS15265 and ER1_RS07105 and ER1_RS09990 and ER1_RS19110 and ER1_RS06830 and ER1_RS02355 and ER1_RS19115 and ER1_RS20145 and ER1_RS02235 and ER1_RS04975 and ER1_RS02275 and (ER1_RS01380 or ER1_RS10770) and ER1_RS02220 and (ER1_RS06145 or ER1_RS11155) and ER1_RS02325 and unknown gene and ER1_RS02250 and ER1_RS09995 and ER1_RS15525 and ER1_RS02255 and ER1_RS02315 and ER1_RS04875 and ER1_RS02290 and ER1_RS16350 and ER1_RS15530 and ER1_RS02765 and ER1_RS05760 and ER1_RS04380 and ER1_RS07725 and ER1_RS13640 and ER1_RS04970 and ER1_RS02260 and ER1_RS10630 and ER1_RS15400 and ER1_RS02310 and ER1_RS05860 and ER1_RS02240 and ER1_RS02760 and ER1_RS19705 and ER1_RS04795 and ER1_RS02295 and ER1_RS02335 and ER1_RS14600 and ER1_RS15535 and (ER1_RS10755 or ER1_RS19175 or ER1_RS16615) and ER1_RS15365 and ER1_RS01160 and ER1_RS02330 and (ER1_RS02305 or ER1_RS16630 or ER1_RS06925) and ER1_RS02285 and ER1_RS15410 and ER1_RS02300 and ER1_RS06010 and ER1_RS02410 and ER1_RS02215 and (ER1_RS16720 or ER1_RS16625) and ER1_RS11165 and ER1_RS02245 and ER1_RS02280 and ER1_RS19120 and ER1_RS02320 and ER1_RS10640 and ER1_RS16375 and ER1_RS19750 and ER1_RS02270 and ER1_RS03105 and ER1_RS02375 and ER1_RS06835 and ER1_RS02360 and ER1_RS02365 and ER1_RS06875 | -
RNA transcription | → RNA transcription | cytosol | - | ER1_RS08115 and unknown gene and (ER1_RS06720 or ER1_RS14675) and ER1_RS11715 and ER1_RS02370 and ER1_RS18035 and ER1_RS15360 and ER1_RS14670 and unknown gene and ER1_RS11720 and ER1_RS16370 and ER1_RS02440 and ER1_RS10585 | -
Boundary reactions, cytosol, leaves the system: 4-Hydroxy-benzyl alcohol; 5-deoxyribose; Hydroquinone.
Boundary reactions, cytosol, both ways: 4,5-dihydroxy-2,3-pentanedione; Produced biomass; Peptidoglycan polymer (n-1 subunits).
Boundary reactions, extracellular space, both ways: meso-2,6-Diaminoheptanedioate; 4-Aminobutanoate; trans-4-hydroxy-L-proline; Acetate; Acetaldehyde; N-acetyl-D-glucosamine; Adenosine; D-alanine; L-alanyl-L-aspartate; L-alanyl-L-glutamine; L-alanyl-L-glutamate; L-alanylglycine; L-alanyl-L-histidine; L-alanyl-L-leucine; L-alanyl-L-threonine; Allantoin; L-arabinose; Arbutin; L-arginine; Arsenobetaine; L-asparagine; Biotin; calcium(2+); Cadmium; cellobiose; L-cysteinylglycine; Choline; Choline sulfate; Chloride; Carbon dioxide; Co2+; L-Carnitine; cytosine; crotonobetaine; Cu2+; Cytidine; 2-deoxyadenosine; Deoxycytidine; Deoxyguanosine; Deoxyinosine; 2-deoxy-D-ribose; Deoxyuridine; Ethanol; Fe2+; Fe3+; Ferrichrome; Folate; Formate; D-Fructose; Fumarate; galactitol; D-Glucosamine; gamma-butyrobetaine; D-glucose; L-glutamine; L-glutamate; Glycine; Glycyl-L-asparagine; Glycyl-L-aspartate; glycine betaine; Glycerol; Gly-Cys; Glycyl-L-glutamine; Glycyl-L-glutamate; Glycylleucine; Glycyl-L-methionine; Glycylphenylalanine; Glycylproline; Glycyl-L-tyrosine; proton; Water; Hg2+; Hypoxanthine; L-isoleucine; Inosine; potassium; L-lactate; Lactose; L-leucine; Maltose; Maltohexaose; maltotriose; D-Mannose; mannotriose (beta-1,4); D-Methionine; L-methionine; L-methionyl-L-alanine; L-methionine-R-sulfoxide; L-Methionine Sulfoxide; magnesium; Mn2+; D-Mannitol; Menaquinone 7; Sodium; Nicotinate; Ammonium; Nitrite; O2; Ornithine; Lead; L-phenylalanine; Protoheme; hydrogenphosphate; L-proline; Putrescine; Ubiquinone-8; D-ribose; Riboflavin; Salicin; D-glucitol; D-serine; L-serine; Siroheme; sulfate; Spermidine; Stachyose; Succinate; Sucrose; Thiamin; Thymidine; Trehalose; L-tyrosine; uracil; Uridine; L-valine; Xanthine; Zinc.

Genes: ER1_RS15405, ER1_RS15520, ER1_RS01245, ER1_RS15370, ER1_RS12160, ER1_RS10595, ER1_RS16740, ER1_RS08080, ER1_RS08085, ER1_RS07280, ER1_RS08120, ER1_RS05870, ER1_RS15375, ER1_RS17955, ER1_RS01220, ER1_RS15395, ER1_RS14015, ER1_RS15515, ER1_RS09065, ER1_RS08725, ER1_RS12390, ER1_RS07285, ER1_RS02445, ER1_RS15390, ER1_RS08660, ER1_RS08030, ER1_RS02265, ER1_RS10260, ER1_RS15725, ER1_RS14595, ER1_RS15735, ER1_RS02150, ER1_RS15265, ER1_RS07105, ER1_RS09990, ER1_RS19110, ER1_RS06830, ER1_RS02355, ER1_RS19115, ER1_RS20145, ER1_RS02235, ER1_RS04975, ER1_RS02275, ER1_RS01380, ER1_RS10770, ER1_RS02220, ER1_RS06145, ER1_RS11155, ER1_RS02325, ER1_RS02250, ER1_RS09995, ER1_RS15525, ER1_RS02255, ER1_RS02315, ER1_RS04875, ER1_RS02290, ER1_RS16350, ER1_RS15530, ER1_RS02765, ER1_RS05760, ER1_RS04380, ER1_RS07725, ER1_RS13640, ER1_RS04970, ER1_RS02260, ER1_RS10630, ER1_RS15400, ER1_RS02310, ER1_RS05860, ER1_RS02240, ER1_RS02760, ER1_RS19705, ER1_RS04795, ER1_RS02295, ER1_RS02335, ER1_RS14600, ER1_RS15535, ER1_RS10755, ER1_RS19175, ER1_RS16615, ER1_RS15365, ER1_RS01160, ER1_RS02330, ER1_RS02305, ER1_RS16630, ER1_RS06925, ER1_RS02285, ER1_RS15410, ER1_RS02300, ER1_RS06010, ER1_RS02410, ER1_RS02215, ER1_RS16720, ER1_RS16625, ER1_RS11165, ER1_RS02245, ER1_RS02280, ER1_RS19120, ER1_RS02320, ER1_RS10640, ER1_RS16375, ER1_RS19750, ER1_RS02270, ER1_RS03105, ER1_RS02375, ER1_RS06835, ER1_RS02360, ER1_RS02365, ER1_RS06875, ER1_RS08115, ER1_RS06720, ER1_RS14675, ER1_RS11715, ER1_RS02370, ER1_RS18035, ER1_RS15360, ER1_RS14670, ER1_RS11720, ER1_RS16370, ER1_RS02440, ER1_RS10585

Subsystem: Exchange/demand reaction